Aromatic Compounds Degradation, B Ketoadipate pathway in an organism or community that the file does not name
Subsystem of SRR9220472.asm1 (Gibbons-Lab/2021_microbiome_course_data), a genome-scale metabolic model of an organism or community that the file does not name. It holds 4 reactions and 1 gene.
The model file names no subsystems; reactions are grouped by the subsystem or pathway that their identifiers have in BiGG, VMH, KEGG or MetaCyc, so a group may be only a fragment of its pathway.

- 5-Oxo-4,5-dihydrofuran-2-acetate + H2O → 3-Oxoadipate + H+ in the cytosol. 3-oxoadipate enol-lactone hydrolase (EC 3.1.1.24), no gene assigned.
- 3-Oxoadipate + Succinyl-CoA → 3-Oxoadipyl-CoA + Succinate in the cytosol. 3-oxoadipate CoA-transferase (EC 2.8.3.6), no gene assigned.
- 3,4-Dihydroxybenzoate + O2 → Cis,cis-Butadiene-1,2,4-tricarboxylate + 2 H+ in the cytosol. Protocatechuate 3 4 dioxygenase (EC 1.13.11.3), no gene assigned.
- Cis,cis-Butadiene-1,2,4-tricarboxylate + H+ → 4-Carboxymuconolactone in the cytosol. 3 carboxy cis cis muconate cycloisomerase (EC 5.5.1.2), encoded by k141_7_100.